One subsystem of universe_gramneg (cdanielmachado/carveme), a genome-scale metabolic model of an organism or community that the file does not name: 5 reactions.
The model file names no subsystems; reactions are grouped by the subsystem or pathway that their identifiers have in BiGG, VMH, KEGG or MetaCyc, so a group may be only a fragment of its pathway.

- 4-Methyl-2-oxopentanoate + 2 H+ + NADH -> (R)-2-hydroxyisocaproate + NAD+ in the cytosol. H2CPD, no gene assigned.
- CoA + (R)-2-hydroxyisocaproate -> (R)-2-hydroxyisocaproyl-CoA + H2O in the cytosol. H2CT, no gene assigned.
- (R)-2-hydroxyisocaproyl-CoA + H+ -> H2O + 2-Isocaprenoyl-CoA in the cytosol. H2CD, no gene assigned.
- H+ + 2-Isocaprenoyl-CoA + NADH -> 2-Isocaproyl-CoA + NAD+ in the cytosol. L2OA, no gene assigned.
- H2O + 2-Isocaproyl-CoA -> CoA + H+ + Isocaproate in the cytosol. ICCT, no gene assigned.

Subsystem: Leucine Fermentation